De Novo Triacylglycerol Biosynthesis TG(16:1(9Z)/22:6(4Z,7Z,10Z,13Z,16Z,19Z)/18:1(9Z)) (PW156351)

Organism: Bos taurus
Category: Metabolic
Propagated by homology from PW022523

Summary
A triglyceride (TG, triacylglycerol, TAG, or triacylglyceride) is an ester derived from glycerol and three fatty acids. Triglycerides are the main constituents of body fat in humans and other animals, as well as vegetable fat. They are also present in the blood to enable the bidirectional transference of adipose fat and blood glucose from the liver, and are a major component of human skin oils. (Wikipedia) De novo biosynthesis of triglycerides is also known as the phosphatidic acid pathway, and it is mainly associated with the liver and adipose tissue. All membrane-localized enzymes are coloured dark green in the image. First, dihydroxyacetone phosphate (or glycerone phosphate) from glycolysis is used by the cytosolic enzyme glycerol-3-phosphate dehydrogenase [NAD(+)] to synthesize sn-glycerol 3-phosphate. Second, the mitochondrial outer membrane enzyme glycerol-3-phosphate acyltransferase esterifies an acyl-group to the sn-1 position of sn-glycerol 3-phosphate to form 1-acyl-sn-glycerol 3-phosphate (lysophosphatidic acid or LPA). The next three steps are localized to the endoplasmic reticulum membrane. The enzyme 1-acyl-sn-glycerol-3-phosphate acyltransferase converts LPA into phosphatidic acid (1,2-diacyl-sn-glycerol 3-phosphate) by esterifying an acyl-group to the sn-2 position of the glycerol backbone. Next, magnesium-dependent phosphatidate phosphatase catalyzes the conversion of phosphatidic acid into diacylglycerol. Last, the enzyme diacylglycerol O-acyltransferase synthesizes triacylglycerol from diacylglycerol and a fatty acyl-CoA.

Reactions among these elements
1. Dihydroxyacetone phosphate + NADH => Glycerol 3-phosphate + NAD; catalysed by Glycerol-3-phosphate dehydrogenase [NAD(+)], cytoplasmic (GPD1)
2. Palmitoleyl-CoA + Glycerol 3-phosphate => Coenzyme A + LysoPA(16:1(9Z)/0:0); catalysed by Glycerol-3-phosphate acyltransferase (GNPAT), glycerol-3-phosphate acyltransferase
3. LysoPA(16:1(9Z)/0:0) + Docosahexaenoyl-CoA => Coenzyme A + PA(16:1(9Z)/22:6(4Z,7Z,10Z,13Z,16Z,19Z)); catalysed by 1-Acyl-sn-glycerol-3-phosphate acyltransferase (AGPAT1)
4. PA(16:1(9Z)/22:6(4Z,7Z,10Z,13Z,16Z,19Z)) + Water => DG(16:1(9Z)/22:6(4Z,7Z,10Z,13Z,16Z,19Z)/0:0) + Phosphate; catalysed by Phosphatidate phosphatase
5. DG(16:1(9Z)/22:6(4Z,7Z,10Z,13Z,16Z,19Z)/0:0) + Oleoyl-CoA => TG(16:1(9Z)/22:6(4Z,7Z,10Z,13Z,16Z,19Z)/18:1(9Z)) + Coenzyme A; catalysed by Diacylglycerol O-acyltransferase

Proteins
Glycerol-3-phosphate dehydrogenase [NAD(+)], cytoplasmic (GPD1, Q5EA88); Glycerol-3-phosphate dehydrogenase [NAD(+)], cytoplasmic (GPD1, Q2HJE6); Glycerol-3-phosphate acyltransferase; 1-acyl-sn-glycerol-3-phosphate acyltransferase

Genes in the diagram
GPAM, AGPAT1, LPIN1, DGAT1

Metabolites
Coenzyme A; DG(16:1(9Z)/22:6(4Z,7Z,10Z,13Z,16Z,19Z)/0:0); Dihydroxyacetone phosphate; Docosahexaenoyl-CoA; Glycerol 3-phosphate; Hydrogen Ion; LysoPA(16:1(9Z)/0:0); NAD; NADH; Oleoyl-CoA; PA(16:1(9Z)/22:6(4Z,7Z,10Z,13Z,16Z,19Z)); Palmitoleyl-CoA; Phosphate; TG(16:1(9Z)/22:6(4Z,7Z,10Z,13Z,16Z,19Z)/18:1(9Z)); Water